A KEGG organism pathway
Organism: Bacillus velezensis TrigoCor1448 (Prokaryotes > Bacteria > Bacilli > Bacillus)
Projected from a reference pathway through KEGG orthologs, so not all of it need apply to this organism.

[Reactions]
- Cadaverine + FADH2 + Oxygen <=> N-Hydroxycadaverine + FAD + H2O (R13598, EC 1.14.13.-). Catalysed by putrescine/cadaverine/1,3-diaminopropane N-hydroxylase: AJ82_05650.

This pathway is Biosynthesis of various siderophores - Bacillus velezensis TrigoCor1448.
KEGG pathway bamt00975
Class: Metabolism > Biosynthesis of other secondary metabolites
